One subsystem of Path2Models BMID000000140975, a genome-scale metabolic model of Thermosynechococcus elongatus (strain BP-1): 14 reactions and 7 genes.
The model assigns no subsystems; reactions are grouped by the KEGG pathway of their KEGG reaction, so a group may be only a fragment of its pathway. Arrows are two-way because the pipeline did not curate directions.

reaction | equation | compartment | EC | gene rule | PMID
L-Glutamate:ammonia ligase (ADP-forming) | H(+) + L-glutamine zwitterion + ADP + phosphate ⇌ NH4(+) + ATP + L-glutamate | intracellular | 6.3.1.2 | tll1588 or tlr0598 | -
L-glutamate:ferredoxin oxidoreductase (transaminating) | 2 H(+) + 2 reduced ferredoxin + 2-oxoglutarate + L-glutamine zwitterion ⇌ 2 oxidized ferredoxin + 2 L-glutamate | intracellular | 1.4.7.1 | tll1368 | -
nitrite:ferredoxin oxidoreductase | nitrite + 2 oxidized ferredoxin + H2O ⇌ 2 reduced ferredoxin + nitrate | intracellular | 1.7.7.2 | tlr1355 | -
Ammonia:ferredoxin oxidoreductase | 7 H(+) + nitrite + 6 reduced ferredoxin ⇌ NH4(+) + 6 oxidized ferredoxin + 2 H2O | intracellular | 1.7.7.1 | tlr1349 | -
L-glutamate:NAD+ oxidoreductase (deaminating) | H2O + NAD(+) + L-glutamate ⇌ H(+) + NADH(2-) + NH4(+) + 2-oxoglutarate | intracellular | 1.4.1.2, 1.4.1.3, 1.4.1.4 | tll2357 | -
L-glutamate:NAD+ oxidoreductase (transaminating) | H(+) + NADH(2-) + 2-oxoglutarate + L-glutamine zwitterion ⇌ NAD(+) + 2 L-glutamate | intracellular | 1.4.1.14 | tll2357 or tll0236 | -
L-Glutamate:NADP+ oxidoreductase (transaminating) | H(+) + 2-oxoglutarate + L-glutamine zwitterion + NADPH ⇌ NADP(+) + 2 L-glutamate | intracellular | 1.4.1.13 | tll2357 or tll0236 | -
L-Glutamate:NADP+ oxidoreductase (deaminating) | H2O + NADP(+) + L-glutamate ⇌ H(+) + NH4(+) + 2-oxoglutarate + NADPH | intracellular | 1.4.1.13, 1.4.1.2, 1.4.1.3, 1.4.1.4 | tll2357 | -
NIRBD-RXN.c | 5 H(+) + 3 NADH(2-) + nitrite ⇌ NH4(+) + 2 H2O + 3 NAD(+) | intracellular | 1.6.6.-, 1.7.1.4 | tlr1349 | -
nitrite:NAD+ oxidoreductase | H(+) + NADH(2-) + nitrate ⇌ nitrite + H2O + NAD(+) | intracellular | 1.17.3.2, 1.7.1.1, 1.7.1.2 | tlr1355 | -
nitrite:NADP+ oxidoreductase | H(+) + nitrate + NADPH ⇌ nitrite + H2O + NADP(+) | intracellular | 1.7.1.1, 1.7.1.2, 1.7.1.3 | tlr1355 | -
Nitrite reductase (NAD(P)H) | 5 H(+) + nitrite + 3 NADPH ⇌ NH4(+) + 2 H2O + 3 NADP(+) | intracellular | 1.7.1.4 | tlr1349 | -
ammonia:ferricytochrome-c oxidoreductase | 6 H(+) + nitrite + 6 ferrocytochrome c ⇌ NH4(+) + 2 H2O + 6 ferricytochrome c | intracellular | 1.7.2.2 | tlr1349 | -
nitrite:acceptor oxidoreductase | nitrite + H2O + an oxidized electron acceptor ⇌ nitrate + AH2 | intracellular | 1.7.99.4 | tlr1355 | -

Subsystem: Nitrogen metabolism